One subsystem of Lactobacillus paracollinoides DSM 15502 = JCM 11969 (Tjmoutinho/Lactobacillus), a genome-scale metabolic model of Secundilactobacillus paracollinoides DSM 15502 = JCM 11969: 14 reactions and 23 genes.
The model file names no subsystems; reactions are grouped by the subsystem or pathway that their identifiers have in BiGG, VMH, KEGG or MetaCyc, so a group may be only a fragment of its pathway.

1. Succinate-semialdehyde:NADP+ oxidoreductase, EC 1.2.1.16, 1.2.1.79
   H2O + NADP + 4-Oxobutanoate => NADPH + Succinate + 2 H+  (cytosol)
   Genes: 1423785_._4_._peg_._1392 or 1423785_._4_._peg_._2299

2. N-Acetyl-L-aspartate amidohydrolase, EC 3.5.1.15
   H2O + N-Acetyl-L-aspartate <=> Acetate + L-Aspartate  (cytosol)
   Genes: 1423785_._4_._peg_._1602

3. L-aspartate:L-glutamine amido-ligase (AMP-forming), EC 6.3.5.4
   H2O + ATP + L-Aspartate + L-Glutamine => PPi + AMP + L-Glutamate + 2 H+ + L-Asparagine  (cytosol)
   Genes: 1423785_._4_._peg_._3021

4. L-Glutamate:ammonia ligase (ADP-forming), EC 6.3.1.2
   ATP + NH3 + L-Glutamate => ADP + Phosphate + L-Glutamine + H+  (cytosol)
   Genes: 1423785_._4_._peg_._2123

5. L-Glutamate:NADP+ oxidoreductase (transaminating), EC 1.4.1.13
   NADP + 2 L-Glutamate <=> NADPH + 2-Oxoglutarate + L-Glutamine + H+  (cytosol)
   Genes: 1423785_._4_._peg_._695 and 1423785_._4_._peg_._696

6. L-Glutamate:NADP+ oxidoreductase (deaminating), EC 1.4.1.3, 1.4.1.4
   H2O + NADP + L-Glutamate <=> NADPH + NH3 + 2-Oxoglutarate + H+  (cytosol)
   Genes: 1423785_._4_._peg_._3366

7. L-Aspartate:2-oxoglutarate aminotransferase, EC 2.6.1.1
   2-Oxoglutarate + L-Aspartate <=> L-Glutamate + Oxaloacetate  (cytosol)
   Genes: 1423785_._4_._peg_._1603 or 1423785_._4_._peg_._1670 or 1423785_._4_._peg_._2208 or 1423785_._4_._peg_._2256 or 1423785_._4_._peg_._2333 or 1423785_._4_._peg_._2427 or 1423785_._4_._peg_._2459 or 1423785_._4_._peg_._319 or 1423785_._4_._peg_._3486

8. L-glutamate 1-carboxy-lyase (4-aminobutanoate-forming), EC 4.1.1.15
   L-Glutamate + H+ => CO2 + GABA  (cytosol)
   Genes: 1423785_._4_._peg_._1959

9. L-Asparagine amidohydrolase, EC 3.5.1.1, 3.5.1.38
   H2O + L-Asparagine => NH3 + L-Aspartate  (cytosol)
   Genes: 1423785_._4_._peg_._2957

10. L-Aspartate:ammonia ligase (AMP-forming), EC 6.3.1.1, 6.3.5.4
   ATP + NH3 + L-Aspartate => PPi + AMP + 2 H+ + L-Asparagine  (cytosol)
   Genes: 1423785_._4_._peg_._1730

11. L-Citrulline:L-aspartate ligase (AMP-forming), EC 6.3.4.5
   ATP + L-Aspartate + Citrulline <=> PPi + AMP + 2 H+ + L-Argininosuccinate  (cytosol)
   Genes: 1423785_._4_._peg_._2740

12. 2-(Nomega-L-arginino)succinate arginine-lyase (fumarate-forming), EC 4.3.2.1
   L-Argininosuccinate <=> L-Arginine + Fumarate  (cytosol)
   Genes: 1423785_._4_._peg_._2739

13. Succinate-semialdehyde:NAD+ oxidoreductase, EC 1.2.1.16, 1.2.1.24
   H2O + NAD + 4-Oxobutanoate => NADH + Succinate + 2 H+  (cytosol)
   Genes: 1423785_._4_._peg_._1392 or 1423785_._4_._peg_._2299

14. Carbon-dioxide:ammonia ligase (ADP-forming,carbamate-phosphorylating), EC 6.3.4.16, 6.3.4.16-
   H2O + 2 ATP + CO2 + NH3 <=> 2 ADP + Phosphate + 3 H+ + Carbamoylphosphate  (cytosol)
   Genes: 1423785_._4_._peg_._1722

Subsystem: Alanine, aspartate and glutamate metabolism